6-hydroxymethyl-dihydropterin diphosphate biosynthesis III (Chlamydia) in Pseudomonas putida KT2440
Subsystem of RA9 (SystemsBioinformatics/pub-data), a genome-scale metabolic model of Pseudomonas putida KT2440. It holds 3 reactions and 5 genes.

reaction | equation | compartment | EC | gene rule | PMID
dihydroneopterin aldolase;7,8-dihydroneopterin aldolase | 7,8-dihydroneopterin => 6-(hydroxymethyl)-7,8-dihydropterin + glycolaldehyde | system | 4.1.2.25 | PP_0392 | -
6-hydroxymethyl-7,8-dihydropterin pyrophosphokinase;ATP:2-amino-4-hydroxy-6-hydroxymethyl-7,8-dihydropteridine 6-diphosphotransferase;2-amino-4-hydroxy-6-hydroxymethyldihydropteridine pyrophosphokinase;2-amino-4-hydroxy-6-hydroxymethyldihydropteridine diphosphokinase | 6-(hydroxymethyl)-7,8-dihydropterin + ATP => AMP + (7,8-dihydropterin-6-yl)methyl diphosphate + H+ | system | 2.7.6.3 | PP_4698 | -
GTP cyclohydrolase II | GTP + 3 H2O => 2,5-diamino-6-(5-phospho-D-ribosylamino)pyrimidin-4(3H)-one + formate + diphosphate + 2 H+ | system | 3.5.4.25 | PP_0516 or PP_0522 or PP_3813 | -

Genes: PP_4698, PP_0392, PP_0516, PP_0522, PP_3813